One subsystem of scoGEM, a genome-scale metabolic model of Streptomyces coelicolor A3(2): 19 reactions and 3 genes.
The model file names no subsystems; reactions are grouped by the subsystem or pathway that their identifiers have in BiGG, VMH, KEGG or MetaCyc, so a group may be only a fragment of its pathway.

1. Acyl-transferase (using beta keto-acyl ACP precursor)
   3-Oxoisononanoyl-[acyl-carrier protein] + Dihydroxyacetone phosphate -> 2-oxo-3-(phosphonooxy)propyl 8-methyl-3-oxononanoate + apoprotein  (cytoplasm)
   Genes: SCO6266

2. Aldol condensation SCB1 precursor (infered as spontaneous)
   2-oxo-3-(phosphonooxy)propyl 8-methyl-3-oxononanoate -> H2O + (4-(6-methylheptanoyl)-5-oxo-2,5-dihydrofuran-3-yl)methyl dihydrogen phosphate  (cytoplasm)
   Genes: none (spontaneous)

3. Butenolide phosphatase reductase (SCB1 precursor)
   H+ + (4-(6-methylheptanoyl)-5-oxo-2,5-dihydrofuran-3-yl)methyl dihydrogen phosphate + NADPH -> ((3S,4S)-4-(6-methylheptanoyl)-5-oxotetrahydrofuran-3-yl)methyl dihydrogen phosphate + NADP+  (cytoplasm)
   Genes: SCO6267

4. SCB1 precursor phosphatase
   H2O + ((3S,4S)-4-(6-methylheptanoyl)-5-oxotetrahydrofuran-3-yl)methyl dihydrogen phosphate -> A-factor: (4R)-4-(hydroxymethyl)-3-(6-methylheptanoyl)oxolan-2-one + Phosphate  (cytoplasm)

5. Beta-keto-acid-CoA/ACP reductase
   A-factor: (4R)-4-(hydroxymethyl)-3-(6-methylheptanoyl)oxolan-2-one + H+ + NADPH -> NADP+ + SCB1: (3S,4R)-3-((R)-1-hydroxy-6-methylheptyl)-4-(hydroxymethyl)dihydrofuran-2(3H)-one  (cytoplasm)
   Genes: SCO6264

6. SCB1 transport (diffusible molecule)
   SCB1: (3S,4R)-3-((R)-1-hydroxy-6-methylheptyl)-4-(hydroxymethyl)dihydrofuran-2(3H)-one [cytoplasm] -> SCB1: (3S,4R)-3-((R)-1-hydroxy-6-methylheptyl)-4-(hydroxymethyl)dihydrofuran-2(3H)-one [extracellular]
   Genes: none (spontaneous)

7. Aldol condensation SCB3 precursor (infered as spontaneous)
   2-oxo-3-(phosphonooxy)propyl 8-methyl-3-oxononanoate -> (4-(6-methyloctanoyl)-5-oxo-2,5-dihydrofuran-3-yl)methyl dihydrogen phosphate + H2O  (cytoplasm)
   Genes: none (spontaneous)

8. Butenolide phosphatase reductase (SCB3 precursor)
   (4-(6-methyloctanoyl)-5-oxo-2,5-dihydrofuran-3-yl)methyl dihydrogen phosphate + H+ + NADPH -> (3S,4S)-4-(6-methyloctanoyl)-5-oxotetrahydrofuran-3-yl)methyl dihydrogen phosphate + NADP+  (cytoplasm)
   Genes: SCO6267

9. SCB3 precursor phosphatase
   (3S,4S)-4-(6-methyloctanoyl)-5-oxotetrahydrofuran-3-yl)methyl dihydrogen phosphate + H2O -> (3S,4R)-4-(hydroxymethyl)-3-(6-methyloctanoyl)dihydrofuran-2(3H)-one + Phosphate  (cytoplasm)

10. Beta-keto-acid-CoA/ACP reductase
   (3S,4R)-4-(hydroxymethyl)-3-(6-methyloctanoyl)dihydrofuran-2(3H)-one + H+ + NADPH -> NADP+ + SCB3: (3S,4R)-3-((1R)-1-hydroxy-6-methyloctyl)-4-(hydroxymethyl)dihydrofuran-2(3H)-one  (cytoplasm)
   Genes: SCO6264

11. SCB3 transport (diffusible molecule)
   SCB3: (3S,4R)-3-((1R)-1-hydroxy-6-methyloctyl)-4-(hydroxymethyl)dihydrofuran-2(3H)-one [cytoplasm] -> SCB3: (3S,4R)-3-((1R)-1-hydroxy-6-methyloctyl)-4-(hydroxymethyl)dihydrofuran-2(3H)-one [extracellular]
   Genes: none (spontaneous)

12. Acyl-transferase (using beta keto-acyl CoA precursor)
   3-Oxodecanoyl-CoA + Dihydroxyacetone phosphate -> 2-oxo-3-(phosphonooxy)propyl 3-oxodecanoate + CoA  (cytoplasm)
   Genes: SCO6266

13. Aldol condensation SCB2 precursor (infered as spontaneous)
   2-oxo-3-(phosphonooxy)propyl 3-oxodecanoate -> (4-octanoyl-5-oxo-2,5-dihydrofuran-3-yl)methyl dihydrogen phosphate + H2O  (cytoplasm)
   Genes: none (spontaneous)

14. Butenolide phosphatase reductase (SCB2 precursor)
   (4-octanoyl-5-oxo-2,5-dihydrofuran-3-yl)methyl dihydrogen phosphate + H+ + NADPH -> ((3S,4S)-4-octanoyl-5-oxotetrahydrofuran-3-yl)methyl dihydrogen phosphate + NADP+  (cytoplasm)
   Genes: SCO6267

15. SCB2 precursor phosphatase
   ((3S,4S)-4-octanoyl-5-oxotetrahydrofuran-3-yl)methyl dihydrogen phosphate + H2O -> (3S,4R)-4-(hydroxymethyl)-3-octanoyldihydrofuran-2(3H)-one + Phosphate  (cytoplasm)

16. Beta-keto-acid-CoA/ACP reductase
   (3S,4R)-4-(hydroxymethyl)-3-octanoyldihydrofuran-2(3H)-one + H+ + NADPH -> NADP+ + SCB2: (3S,4R)-4-(hydroxymethyl)-3-((R)-1-hydroxyoctyl)dihydrofuran-2(3H)-one  (cytoplasm)
   Genes: SCO6264

17. SCB2 transport (diffusible molecule)
   SCB2: (3S,4R)-4-(hydroxymethyl)-3-((R)-1-hydroxyoctyl)dihydrofuran-2(3H)-one [cytoplasm] -> SCB2: (3S,4R)-4-(hydroxymethyl)-3-((R)-1-hydroxyoctyl)dihydrofuran-2(3H)-one [extracellular]
   Genes: none (spontaneous)

18. Acyl-transferase (using beta keto-acyl ACP precursor)
   3-Oxododecanoyl-[acyl-carrier protein] + Dihydroxyacetone phosphate -> 2-oxo-3-(phosphonooxy)propyl 3-oxodecanoate + apoprotein  (cytoplasm)
   Genes: SCO6266

19. Acyl-transferase (using beta keto-acyl ACP precursor)
   3-Oxoisodecanoyl-[acyl-carrier protein] + Dihydroxyacetone phosphate -> 2-oxo-3-(phosphonooxy)propyl 8-methyl-3-oxononanoate + apoprotein  (cytoplasm)
   Genes: SCO6266

Subsystem: Butyrolactones Biosynthesis